One subsystem of iYY1101 (diCenzo-Lab/011_2023_Soybean_FBA), a genome-scale metabolic model of an organism or community that the file does not name: 19 reactions and 15 genes.

reaction | equation | compartment | EC | gene rule | PMID
3-Hydroxyphenylacetate,NADH:oxygen oxidoreductase (3-hydroxylating) | H+ + 3-Hydroxyphenylacetate + O2 + NADH => H2O + 3,4-Dihydroxyphenylacetate + NAD+ | cytoplasm | 1.14.13.3 | blr7290 | -
3,4-Dihydroxyphenylacetate:oxygen 2,3-oxidoreductase (decyclizing) | O2 + 3,4-Dihydroxyphenylacetate <=> 2 H+ + 2-Hydroxy-5-carboxymethylmuconate semialdehyde | cytoplasm | 1.13.11.15 | - | -
5-carboxymethyl-2-hydroxymuconic-semialdehyde:NAD+ oxidoreductase | H2O + NAD+ + 2-Hydroxy-5-carboxymethylmuconate semialdehyde => 2 H+ + NADH + 5-Carboxymethyl-2-hydroxymuconat | cytoplasm | 1.2.1.60 | bll2968 | -
5-Carboxymethyl-2-hydroxymuconate delta2,delta4-2-oxo,delta3-isomerase | H+ + 5-Carboxymethyl-2-hydroxymuconat => 5-Carboxy-2-oxohept-3-enedioate | cytoplasm | 5.3.3.10 | bll2969 | -
5-Oxopent-3-ene-1,2,5-tricarboxylate carboxy-lyase | 5-Carboxy-2-oxohept-3-enedioate => CO2 + 2-Hydroxyhepta-2,4-dienedioate | cytoplasm | 4.1.1.68 | - | -
2,4-dihydroxyhept-2-enedioate hydro-lyase | H2O + 2-Hydroxyhepta-2,4-dienedioate <=> 2,4-Dihydroxyhept-2-enedioate | cytoplasm | 4.2.1.- | bll2970 or blr1240 | -
2,4-dihydroxyhept-2-ene-1,7-dioic acid aldolase | H+ + 2,4-Dihydroxyhept-2-enedioate => Pyruvate + Succinic semialdehyde | cytoplasm | 4.1.2.- | blr2973 or blr5703 | -
Oxohept-3-enedioate:2-Hydroxyhepta-2,4-dienedioate allostery | 2-Oxohept-3-enedioate <=> H+ + 2-Hydroxyhepta-2,4-dienedioate | cytoplasm | 5.3.3.- | - | -
4-hydroxyphenylacetate,NADH:oxygen oxidoreductase (3-hydroxylating) | H+ + O2 + NADH + 4-Hydroxyphenylacetate => H2O + 3,4-Dihydroxyphenylacetate + NAD+ | cytoplasm | 1.14.13.3 | blr7290 | -
4-Hydroxyphenylpyruvate:oxygen oxidoreductase (hydroxylating,decarboxylating) | O2 + 3-(4-Hydroxyphenyl)pyruvate => CO2 + Homogentisate | cytoplasm | 1.13.11.27 | bll0339 or bll1053 | -
Gentisate aldehyde synthase | O2 + NADPH + Homogentisate => H2O + H+ + NADP+ + CO2 + Gentisate aldehyde | cytoplasm | 4.1.1.- | - | -
Gentisate aldehyde:NAD+ oxidoreductase | H2O + NAD+ + Gentisate aldehyde => 2 H+ + NADH + 2,5-Dihydroxybenzoate | cytoplasm | 1.2.1.29 | - | -
Gentisate:oxygen 1,2-oxidoreductase (decyclizing) | O2 + 2,5-Dihydroxybenzoate => H+ + Maleylpyruvate | cytoplasm | 1.13.11.4 | blr0110 or blr3412 | -
3-Maleylpyruvate cis-trans-isomerase | Maleylpyruvate => 3-Fumarylpyruvate | cytoplasm | 5.2.1.2, 5.2.1.4 | bll0109 | -
3-fumarylpyruvate fumarylhydrolase | H2O + 3-Fumarylpyruvate => H+ + Pyruvate + Fumarate | cytoplasm | 3.7.1.5 | blr5933 | -
Homogentisate:oxygen 1,2-oxidoreductase (decyclizing) | O2 + Homogentisate => H+ + 4-Maleylacetoacetate | cytoplasm | 1.13.11.5 | bll0343 | -
4-Maleylacetoacetate cis-trans-isomerase | 4-Maleylacetoacetate <=> 4-Fumarylacetoacetate | cytoplasm | 5.2.1.2 | - | -
4-fumarylacetoacetate fumarylhydrolase | H2O + 4-Fumarylacetoacetate => H+ + Acetoacetate + Fumarate | cytoplasm | 3.7.1.2 | bll0342 | -
2-oxo-hept-3-ene-1,7-dioate hydratase | H2O + 2-Oxohept-3-enedioate => H+ + 2,4-Dihydroxyhept-2-enedioate | cytoplasm | 4.2.1.- | bll2970 or blr1240 | -

Subsystem: bja00350